One subsystem of Path2Models BMID000000142504, a genome-scale metabolic model of Enterococcus faecalis str. Symbioflor 1: 2 reactions and 2 genes.
The model assigns no subsystems; reactions are grouped by the KEGG pathway of their KEGG reaction, so a group may be only a fragment of its pathway. Arrows are two-way because the pipeline did not curate directions.

1. R07771, EC 2.7.7.63
   AMP + a [lipoyl-carrier protein] N6-lipoyl-L-lysine <-> lipoyl-AMP(1-) + apoprotein  (intracellular)
   Genes: EFS1_0496 or EFS1_2206

2. ATP:lipoate adenylyltransferase, EC 2.7.7.63
   H(+) + lipoate + ATP <-> diphosphate(3-) + lipoyl-AMP(1-)  (intracellular)
   Genes: EFS1_0496 or EFS1_2206

Genes: EFS1_0496, EFS1_2206

Subsystem: Lipoic acid metabolism